Methane metabolism in Bifidobacterium dentium
Subsystem of 1689.0 (lanl/friendlyNets), a genome-scale metabolic model of Bifidobacterium dentium. It holds 4 reactions and 4 genes.
The model file names no subsystems; reactions are grouped by the subsystem or pathway that their identifiers have in BiGG, VMH, KEGG or MetaCyc, so a group may be only a fragment of its pathway.

1. D-Fructose-1,6-bisphosphate 1-phosphohydrolase, EC 3.1.3.11
   D-fructose-1,6-bisphosphate + H2O -> D-fructose-6-phosphate + Phosphate  (cytosol)
   Genes: QTL79683.1

2. D-arabino-hex-3-ulose-6-phosphate isomerase, EC 5.3.1.27
   D-arabino-6-Phospho-hex-3-ulose <-> D-fructose-6-phosphate  (cytosol)
   Genes: QTL79757.1 or QTL79250.1

3. D-fructose-1,6-bisphosphate D-glyceraldehyde-3-phosphate-lyase (glycerone-phosphate-forming), EC 4.1.2.13
   D-fructose-1,6-bisphosphate <-> Glycerone-phosphate + Glyceraldehyde3-phosphate  (cytosol)
   Genes: QTL79820.1

4. S-(hydroxymethyl)glutathione synthase, EC 4.4.1.22
   GSH + Formaldehyde <-> S-(Hydroxymethyl)glutathione  (cytosol)

Genes: QTL79683.1, QTL79820.1, QTL79757.1, QTL79250.1